One subsystem of Alcanivorax-pacificus (paromita98/RECONSTRUCTION-OF-GENOME-SCALE-METABOLIC-MODEL), a genome-scale metabolic model of Isoalcanivorax pacificus: 33 reactions.

1. Butanoate:CoA ligase (AMP-forming), EC 6.2.1.3
   ATP + CoA + Butyrate -> PPi + H+ + AMP + Butyryl-CoA  (cytosol)
   KEGG R01176; MetaNetX MNXR106852

2. Palmitate:CoA ligase (AMP-forming), EC 6.2.1.3
   ATP + CoA + Palmitate -> PPi + H+ + AMP + Palmitoyl-CoA  (cytosol)
   KEGG R01280; MetaNetX MNXR99153

3. FACOAL140(ISO), EC 6.2.1.3
   ATP + CoA + fa1 -> PPi + AMP + fa1coa  (cytosol)

4. FACOAL150(anteiso), EC 6.2.1.3
   ATP + CoA + fa4 -> PPi + AMP + fa4coa  (cytosol)

5. FACOAL150(ISO), EC 6.2.1.3
   ATP + CoA + fa3 -> PPi + AMP + fa3coa  (cytosol)

6. FACOAL160(ISO), EC 6.2.1.3
   ATP + CoA + fa6 -> PPi + AMP + fa6coa  (cytosol)

7. FACOAL170(anteiso), EC 6.2.1.3
   ATP + CoA + fa12 -> PPi + AMP + fa12coa  (cytosol)

8. FACOAL170(ISO), EC 6.2.1.3
   ATP + CoA + fa11 -> PPi + AMP + fa11coa  (cytosol)

9. acyl-coenzyme A ligase, EC 6.2.1.3
   ATP + CoA + Myristic acid -> PPi + H+ + AMP + Myristoyl-CoA  (cytosol)

10. fatty-acid-CoA ligase (decanoate transport via vectoral Co-A coupling), EC 6.2.1.3
   ATP [cytosol] + CoA [cytosol] + H+ [extracellular space] + Decanoate [extracellular space] -> PPi [cytosol] + 2 H+ [cytosol] + AMP [cytosol] + Decanoyl-CoA [cytosol]

11. fatty-acid-CoA ligase (dodecanoate transport via vectoral Co-A coupling), EC 6.2.1.3
   ATP [cytosol] + CoA [cytosol] + H+ [extracellular space] + ddca [extracellular space] -> PPi [cytosol] + 2 H+ [cytosol] + AMP [cytosol] + Lauroyl-CoA [cytosol]

12. fatty-acid-CoA ligase (tetradecanoate transport via vectoral Co-A coupling), EC 6.2.1.3
   ATP [cytosol] + CoA [cytosol] + H+ [extracellular space] + Myristic acid [extracellular space] -> PPi [cytosol] + 2 H+ [cytosol] + AMP [cytosol] + Myristoyl-CoA [cytosol]

13. fatty-acid-CoA ligase (tetradecenoate transport via vectoral Co-A coupling), EC 6.2.1.3
   ATP [cytosol] + CoA [cytosol] + H+ [extracellular space] + tetradecenoate [extracellular space] -> PPi [cytosol] + H+ [cytosol] + AMP [cytosol] + Tetradecenoyl-CoA [cytosol]

14. fatty-acid-CoA ligase (hexadecanoate transport via vectoral Co-A coupling), EC 6.2.1.3
   ATP [cytosol] + CoA [cytosol] + H+ [extracellular space] + Palmitate [extracellular space] -> PPi [cytosol] + 2 H+ [cytosol] + AMP [cytosol] + Palmitoyl-CoA [cytosol]

15. fatty-acid-CoA ligase (hexadecenoate transport via vectoral Co-A coupling), EC 6.2.1.3
   ATP [cytosol] + CoA [cytosol] + H+ [extracellular space] + hexadecenoate [extracellular space] -> PPi [cytosol] + H+ [cytosol] + AMP [cytosol] + Hexadecenoyl-CoA [cytosol]

16. fatty-acid-CoA ligase (octadecanoate transport via vectoral Co-A coupling), EC 6.2.1.3
   ATP [cytosol] + CoA [cytosol] + H+ [extracellular space] + ocdca [extracellular space] -> PPi [cytosol] + 2 H+ [cytosol] + AMP [cytosol] + strcoa [cytosol]

17. fatty-acid-CoA ligase (octadecenoate transport via vectoral Co-A coupling), EC 6.2.1.3
   ATP [cytosol] + CoA [cytosol] + H+ [extracellular space] + octadecenoate [extracellular space] -> PPi [cytosol] + H+ [cytosol] + AMP [cytosol] + Octadecenoyl-CoA [cytosol]

18. fatty-acid-CoA ligase (hexanoate transport via vectoral Co-A coupling), EC 6.2.1.3
   ATP [cytosol] + CoA [cytosol] + H+ [extracellular space] + Hexanoate [extracellular space] -> PPi [cytosol] + 2 H+ [cytosol] + AMP [cytosol] + Hexanoyl-CoA [cytosol]

19. fatty-acid-CoA ligase (octanoate transport via vectoral Co-A coupling), EC 6.2.1.3
   ATP [cytosol] + CoA [cytosol] + H+ [extracellular space] + octanoate [extracellular space] -> PPi [cytosol] + 2 H+ [cytosol] + AMP [cytosol] + Octanoyl-CoA [cytosol]

20. octanoyl-CoA ligase, EC 6.2.1.3
   ATP + CoA + octanoate -> PPi + H+ + AMP + Octanoyl-CoA  (cytosol)
   MetaNetX MNXR99205

21. fatty-acid--CoA ligase (octadecynoate), EC 6.2.1.3
   ATP + CoA + octadecynoate -> PPi + AMP + Octadecynoyl-CoA  (cytosol)

22. acyl-coenzyme A ligase, EC 6.2.1.3
   ATP + CoA + ocdca -> PPi + H+ + AMP + strcoa  (cytosol)
   MetaNetX MNXR99164

23. acyl-coenzyme A ligase, EC 6.2.1.3
   ATP + CoA + ddca -> PPi + H+ + AMP + Lauroyl-CoA  (cytosol)
   MetaNetX MNXR120051

24. fatty-acid--CoA ligase (decanoate), peroxisomal, EC 6.2.1.3
   ATP + CoA + Decanoate -> PPi + H+ + AMP + Decanoyl-CoA  (cytosol)
   MetaNetX MNXR118203

25. fatty-acid--CoA ligase (Iso-C16:1), EC 6.2.1.3
   ATP + CoA + Fatty acid (Iso-C16:1) <-> PPi + H+ + AMP + Iso-C16:1 CoA  (cytosol)

26. fatty-acid--CoA ligase (anteiso-C17:1), EC 6.2.1.3
   ATP + CoA + Fatty acid (Anteiso-C17:1) <-> PPi + H+ + AMP + Anteiso-C17:1 CoA  (cytosol)

27. fatty-acid--CoA ligase (Iso-C17:1), EC 6.2.1.3
   ATP + CoA + Fatty acid (Iso-C17:1) <-> PPi + H+ + AMP + Iso-C17:1 CoA  (cytosol)

28. fatty-acid--CoA ligase (Iso-C14:0), EC 6.2.1.3
   ATP + CoA + fa1 -> PPi + AMP + Iso-C14:0 CoA  (cytosol)

29. fatty-acid--CoA ligase (anteiso-C15:0), EC 6.2.1.3
   ATP + CoA + fa4 -> PPi + AMP + Anteiso-C15:0 CoA  (cytosol)

30. fatty-acid--CoA ligase (Iso-C15:0), EC 6.2.1.3
   ATP + CoA + fa3 -> PPi + AMP + Iso-C15:0 CoA  (cytosol)

31. fatty-acid--CoA ligase (Iso-C16:0), EC 6.2.1.3
   ATP + CoA + fa6 -> PPi + AMP + Iso-C16:0 CoA  (cytosol)

32. fatty-acid--CoA ligase (Iso-C17:0), EC 6.2.1.3
   ATP + CoA + fa11 -> PPi + AMP + Iso-C17:0 CoA  (cytosol)

33. acyl coa transferase (c18:1(c9)), EC 6.2.1.3
   ATP + CoA + Oleate -> PPi + H+ + AMP + cis-octadec-9-enoyl-coa  (cytosol)
   MetaNetX MNXR122919

Subsystem: capsaicin biosynthesis